SRR9205810.asm1 (Gibbons-Lab/2021_microbiome_course_data): Glyoxylate and dicarboxylate metabolism
Organism: an organism or community that the file does not name
3 reactions and 4 genes.
The model file names no subsystems; reactions are grouped by the subsystem or pathway that their identifiers have in BiGG, VMH, KEGG or MetaCyc, so a group may be only a fragment of its pathway.

reaction | equation | compartment | EC | gene rule | PMID
2-dehydro-3-deoxy-phosphogluconate aldolase | 4 Hydroxy 2 oxoglutarate <=> Glyoxylate + Pyruvate | cytosol | 4.1.3.16, 4.1.3.42 | k141_29_101 and k141_29_39 | -
Glyoxylate oxidase | Glyoxylate + H2O + NAD+ => 2 H+ + NADH + Oxalate | cytosol | - | k141_46_60 | -
(3R)-3-Hydroxybutanoyl-CoA hydro-lyase | (R)-3-Hydroxybutyryl-CoA <=> Crotonoyl-CoA + H2O | cytosol | 4.2.1.55 | k141_70_32 | -

Genes: k141_29_101, k141_29_39, k141_46_60, k141_70_32